Primary bile acid biosynthesis in Niastella koreensis (strain DSM 17620 / KACC 11465 / GR20-10)
Subsystem of Path2Models BMID000000140932, a genome-scale metabolic model of Niastella koreensis (strain DSM 17620 / KACC 11465 / GR20-10). It holds 1 reaction.
The model assigns no subsystems; reactions are grouped by the KEGG pathway of their KEGG reaction, so a group may be only a fragment of its pathway. Arrows are two-way because the pipeline did not curate directions.

1. Glycocholate amidohydrolase (MNXR5927_i), EC 3.5.1.24
   glycocholate + H2O <=> glycine + cholate  (intracellular)
   KEGG R05835